Tetrahydrobiopterin metabolism in Streptococcus mutans TCI 96
Subsystem of AGORA2 Streptococcus mutans TCI 96, a genome-scale metabolic model of Streptococcus mutans TCI 96, version 2.01. It holds 3 reactions and 3 genes.

- 6,7-dihydrobiopterin + H+ + NADH -> NAD+ + 5,6,7,8-tetrahydrobiopterin in the cytosol. 6, 7-Dihydropteridine Reductase (EC 1.5.1.34), encoded by K5M_RS0106740 or K5M_RS0105355.
- GTP + H2O -> 7,8-dihydroneopterin 3-triphosphate(4-) + Formate + H+ in the cytosol. GTP Cyclohydrolase I (EC 3.5.4.16), encoded by K5M_RS0104130.
- 6,7-dihydrobiopterin + H+ + NADPH -> NADP+ + 5,6,7,8-tetrahydrobiopterin in the cytosol. NADPH:6, 7-Dihydropteridine Oxidoreductase Ec:1.5.1.34, encoded by K5M_RS0105355 or K5M_RS0106740.

Genes: K5M_RS0106740, K5M_RS0105355, K5M_RS0104130